Genome-scale model of Yarrowia lipolytica W29 (yhong075-sketch/iyali26_gem): Thioredoxin
Organism: Yarrowia lipolytica
3 reactions and 5 genes.

1. hydrogen peroxide reductase (thioredoxin) (R402), EC 1.11.1.24
   hydrogen peroxide + TRX1 => 2 H2O + TRX1-disulphide  (cytoplasm)
   Genes: YALI1_B19932g [YALI1B19932g] and YALI1_F02309g [YALI1F02309g]

2. hydrogen peroxide reductase (thioredoxin) (R403), EC 1.11.1.16, 1.11.1.15
   hydrogen peroxide + TRX1 => 2 H2O + TRX1-disulphide  (mitochondria)
   Genes: (YALI1_F11583g [YALI1F11583g] and YALI1_F02309g [YALI1F02309g]) or YALI1_E27791g [YALI1E27791g]

3. hydrogen peroxide reductase (thioredoxin) (R404), EC 1.11.1.16, 1.11.1.15
   hydrogen peroxide + TRX1 => 2 H2O + TRX1-disulphide  (peroxisome)
   Genes: COBRAProtein432 [YALI1E30028g] and YALI1_F02309g [YALI1F02309g]